De Novo Triacylglycerol Biosynthesis TG(21:0/10:0/i-24:0) (SMP0035313, PW036215)

Organism: Homo sapiens
Category: Metabolic

Description:
A triglyceride (TG, triacylglycerol, TAG, or triacylglyceride) is an ester derived from glycerol and three fatty acids. Triglycerides are the main constituents of body fat in humans and other animals, as well as vegetable fat. They are also present in the blood to enable the bidirectional transference of adipose fat and blood glucose from the liver, and are a major component of human skin oils. (Wikipedia) De novo biosynthesis of triglycerides is also known as the phosphatidic acid pathway, and it is mainly associated with the liver and adipose tissue. All membrane-localized enzymes are coloured dark green in the image. First, dihydroxyacetone phosphate (or glycerone phosphate) from glycolysis is used by the cytosolic enzyme glycerol-3-phosphate dehydrogenase [NAD(+)] to synthesize sn-glycerol 3-phosphate. Second, the mitochondrial outer membrane enzyme glycerol-3-phosphate acyltransferase esterifies an acyl-group to the sn-1 position of sn-glycerol 3-phosphate to form 1-acyl-sn-glycerol 3-phosphate (lysophosphatidic acid or LPA). The next three steps are localized to the endoplasmic reticulum membrane. The enzyme 1-acyl-sn-glycerol-3-phosphate acyltransferase converts LPA into phosphatidic acid (1,2-diacyl-sn-glycerol 3-phosphate) by esterifying an acyl-group to the sn-2 position of the glycerol backbone. Next, magnesium-dependent phosphatidate phosphatase catalyzes the conversion of phosphatidic acid into diacylglycerol. Last, the enzyme diacylglycerol O-acyltransferase synthesizes triacylglycerol from diacylglycerol and a fatty acyl-CoA.

Proteins:
Glycerol-3-phosphate acyltransferase 1, mitochondrial (GPAM, Q9HCL2); Glycerol-3-phosphate dehydrogenase [NAD(+)], cytoplasmic (GPD1, P21695); 1-acyl-sn-glycerol-3-phosphate acyltransferase alpha (AGPAT1, Q99943); Diacylglycerol O-acyltransferase 1 (DGAT1, O75907); Phosphatidate phosphatase LPIN1 (LPIN1, Q14693)

Metabolites:
Coenzyme A; DG(21:0/10:0/0:0); Decanoyl-CoA; Dihydroxyacetone phosphate; Glycerol 3-phosphate; Heneicosanoyl-CoA; Hydrogen Ion; Isotetracosanoyl-CoA; LPA(21:0/0:0); NAD; NADH; PA(21:0/10:0); Phosphate; TG(21:0/10:0/i-24:0); Water

Reactions:
1. NADH + Dihydroxyacetone phosphate + Hydrogen Ion => NAD + Glycerol 3-phosphate; catalyst: Glycerol-3-phosphate dehydrogenase [NAD(+)], cytoplasmic (GPD1)
2. Heneicosanoyl-CoA + Glycerol 3-phosphate => Coenzyme A + LPA(21:0/0:0); catalyst: Glycerol-3-phosphate acyltransferase 1, mitochondrial (GPAM)
3. LPA(21:0/0:0) + Decanoyl-CoA => Coenzyme A + PA(21:0/10:0); catalyst: 1-acyl-sn-glycerol-3-phosphate acyltransferase alpha (AGPAT1)
4. Water + PA(21:0/10:0) => DG(21:0/10:0/0:0) + Phosphate; catalyst: Phosphatidate phosphatase LPIN1 (LPIN1)
5. Isotetracosanoyl-CoA + DG(21:0/10:0/0:0) => Coenzyme A + TG(21:0/10:0/i-24:0); catalyst: Diacylglycerol O-acyltransferase 1 (DGAT1)

Linked pathways:
Glycolysis via Dihydroxyacetone phosphate

References:
PMID 18238778, PMID 21873652, PMID 16214399, PMID 8944226, PMID 24549054, PMID 7772607, PMID 14702039, PMID 17974005